Path2Models BMID000000140837: Tryptophan metabolism
Organism: Brucella abortus (strain S19)
14 reactions and 26 genes.
The model assigns no subsystems; reactions are grouped by the KEGG pathway of their KEGG reaction, so a group may be only a fragment of its pathway. Arrows are two-way because the pipeline did not curate directions.

- H2O + crotonoyl-CoA(4-) ⇌ (S)-3-hydroxybutanoyl-CoA(4-) in the intracellular. (S)-3-Hydroxybutanoyl-CoA hydro-lyase (EC 4.2.1.-, 4.2.1.116, 4.2.1.17, 4.2.1.55), encoded by BAbS19_I20460 or BAbS19_II04190 or MetaCyc_GHI6_3019_MONOMER or MetaCyc_GHI6_13_MONOMER or MetaCyc_GHI6_398_MONOMER or MetaCyc_GHI6_1926_MONOMER or MetaCyc_GHI6_2055_MONOMER.
- H(+) + NADH(2-) + acetoacetyl-CoA(4-) ⇌ (S)-3-hydroxybutanoyl-CoA(4-) + NAD(+) in the intracellular. (S)-3-Hydroxybutanoyl-CoA:NAD+ oxidoreductase (EC 1.1.1.157, 1.1.1.211, 1.1.1.35), encoded by BAbS19_II04190 or BAbS19_I18480 or BAbS19_II02060 or BAbS19_II09730.
- CoA + 2-oxoadipate(2-) + NAD(+) ⇌ NADH(2-) + CO(2) + glutaryl-CoA(5-) in the intracellular. 2-oxoadipate dehydrogenase complex (EC 1.2.1.52, 1.2.4.2, 1.8.1.4, 2.3.1.61), encoded by BAbS19_I18040.
- CO(2) + crotonoyl-CoA(4-) + a reduced electron-transfer flavoprotein ⇌ Electron-transferring flavoprotein + glutaryl-CoA(5-) in the intracellular. Glutaryl-CoA:(acceptor) 2,3-oxidoreductase (decarboxylating) (EC 1.3.8.6, 1.3.99.7), encoded by BAbS19_I10280.
- dioxygen + L-tryptophan zwitterion ⇌ CO(2) + H2O + indole-3-acetamide in the intracellular. L-tryptophan:oxygen 2-oxidoreductase (decarboxylating) (EC 1.13.12.3), no gene assigned.
- H2O + indole-3-acetamide ⇌ NH4(+) + indole-3-acetate in the intracellular. Indole-3-acetamide amidohydrolase (EC 3.5.1.4), encoded by BAbS19_II00900 or BAbS19_II09890 or MetaCyc_GHI6_2147_MONOMER or MetaCyc_GHI6_3034_MONOMER or MetaCyc_GHI6_551_MONOMER.
- H2O + indole-3-acetaldehyde + NAD(+) ⇌ 2 H(+) + NADH(2-) + indole-3-acetate in the intracellular. Indole-3-acetaldehyde:NAD+ oxidoreductase (EC 1.2.1.3), encoded by BAbS19_I01980 or BAbS19_II03100 or BAbS19_II05330 or BAbS19_II09050.
- H(+) + indole-3-acetonitrile + 2 H2O ⇌ H(+) + NH4(+) + indole-3-acetate in the intracellular. 3-Indoleacetonitrile aminohydrolase (EC 3.5.5.1), encoded by MetaCyc_GHI6_1764_MONOMER.
- 2 H(+) + NADH(2-) + (5-hydroxyindol-3-yl)acetate ⇌ (5-hydroxyindol-3-yl)acetaldehyde + H2O + NAD(+) in the intracellular. 5-Hydroxyindoleacetaldehyde:NAD+ oxidoreductase (EC 1.2.1.3), encoded by BAbS19_I01980 or BAbS19_II03100 or BAbS19_II05330 or BAbS19_II09050.
- H(+) + (5-hydroxyindol-3-yl)acetate + hydrogen peroxide ⇌ (5-hydroxyindol-3-yl)acetaldehyde + H2O + dioxygen in the intracellular. 5-hydroxyindoleacetaldehyde:oxygen oxidoreductase (EC 1.2.3.1), encoded by BAbS19_I01980 or BAbS19_II03100 or BAbS19_II05330 or BAbS19_II09050.
- 2 H(+) + 2 hydrogen peroxide + 2 superoxide + Cinnavalininate ⇌ 2 3-hydroxyanthranilate + 4 dioxygen in the intracellular. R02670 (EC 1.11.1.21, 1.11.1.6), encoded by BAbS19_II07850.
- indole-3-acetamide ⇌ indole-3-acetonitrile + H2O in the intracellular. Indole-3-acetamide hydro-lyase (EC 4.2.1.84), no gene assigned.
- CoA + acetoacetyl-CoA(4-) ⇌ 2 acetyl-CoA(4-) in the intracellular. Acetyl-CoA:acetyl-CoA C-acetyltransferase (EC 2.3.1.16, 2.3.1.9), encoded by BAbS19_I16650 or BAbS19_II04180 or BAbS19_II07320.
- H2O + quinolinate(2-) ⇌ cis,cis-2-amino-3-(3-oxoprop-1-enyl)but-2-enedioate in the intracellular. R04293, no gene assigned.